One subsystem of PlantCoreMetabolism v2.1.0 (corihart/Thesis_code), a genome-scale metabolic model of an organism or community that the file does not name: 6 reactions.

reaction | equation | compartment | EC | gene rule | PMID
ORNITHINE-GLU-AMINOTRANSFERASE-RXN:Ornithine--oxo-acid aminotransferase | L-ORNITHINE + 2-KETOGLUTARATE ⇌ L-Glutamate + L GLUTAMATE GAMMA SEMIALDEHYDE + 0.28 H+ | mitochondrion | 2.6.1.13 | - | -
SPONTPRO-RXN:NIL | L GLUTAMATE GAMMA SEMIALDEHYDE ⇌ H2O + L-DELTA-PYRROLINE_5-CARBOXYLATE + 0.84 H+ | mitochondrion | - | - | -
ORNCARBAMTRANSFER-RXN:Ornithine carbamoyltransferase | L-ORNITHINE + CARBAMOYL-P ⇌ L-CITRULLINE + Pi + 0.1 H+ | plastid | 2.1.3.3 | - | -
SPONTPRO-RXN:NIL | L-GLUTAMATE-GAMMA-SEMIALDEHYDE_c ⇌ L-DELTA1-PYRROLINE-5-CARBOXYLATE_c + H2O + H+ | cytoplasm | - | - | -
PYRROLINECARBREDUCT-RXN:Pyrroline-5-carboxylate reductase | NADH + L-DELTA1-PYRROLINE-5-CARBOXYLATE_c + 2 H+ → L-Proline + NAD | cytoplasm | 1.5.1.2 | - | -
PYRROLINECARBREDUCT-RXN:Pyrroline-5-carboxylate reductase | NADPH + L-DELTA1-PYRROLINE-5-CARBOXYLATE_c + 2 H+ → L-Proline + NADP | cytoplasm | 1.5.1.2 | - | -

Subsystem: prolinebiosynthesisII(fromarginine)